bin26.mdl (vicru93/Community-scale-metabolic-modelling-in-AD): Exchange and demand reactions
Organism: an organism or community that the file does not name
62 reactions.

Boundary reactions, extracellular space, both ways: Sulfite; D-Glucose; BIOT; L-Methionine; NO; D-Ribose; Thyminose; L-Valine; 2-Oxoglutarate; L-Tryptophan; Acetate; Pyruvate; Ca2+; L-Lactate; Phosphate; Formate; GMP; H+; Molybdate; fe3; Mg; Cl-; Acetaldehyde; Nitrous oxide; Enterobactin; Mn2+; Zn2+; Fe2+; Thiamin; Na+; Cd2+; H2S2O3; Folate; H2O; tricarballylate; CoA; K+; S-Adenosyl-L-methionine; Tetrathionate; Hg2+; NADP; Cu2+; NH3; L-Arabinose; H2; Pb; L-Isoleucine; H2S; Co2+; Riboflavin; Ethanol; DMSO; Citrate; O2; Maltose; D-Lactate; L-Leucine; CO2; Methyl sulfide; Fe-enterochlin.
Boundary reactions, cytosol, leaves the system: glycogen(n-1); Biomass.